Pentose and glucuronate interconversions in Lactobacillus crispatus 125 2 CHN
Subsystem of AGORA2 Lactobacillus crispatus 125 2 CHN, a genome-scale metabolic model of Lactobacillus crispatus 125 2 CHN, version 2.01. It holds 3 reactions and 7 genes.
Reactions are grouped by the subsystem they have in other AGORA2 strains.

1. L-arabinitol:NADP oxidoreductase, EC 1.1.1.21
   L-arabinitol + NADP+ ⇌ L-arabinose + H+ + NADPH  (cytoplasm)
   Genes: 575595.3.peg.1072 or (575595.3.peg.172 and 575595.3.peg.173) or 575595.3.peg.2004 or 575595.3.peg.299

2. L-ribulose-5-phosphate 3-epimerase
   L-Ribulose 5-phosphate ⇌ L-Xylulose 5-phosphate  (cytoplasm)
   Genes: 575595.3.545_38.peg

3. L-ribulose-phosphate 4-epimerase, EC 5.1.3.4
   L-Ribulose 5-phosphate ⇌ D-xylulose 5-phosphate(2-)  (cytoplasm)
   Genes: 575595.3.peg.1701

Genes: 575595.3.peg.1072, 575595.3.peg.172, 575595.3.peg.173, 575595.3.peg.2004, 575595.3.peg.299, 575595.3.545_38.peg, 575595.3.peg.1701